Fructose and mannose metabolism in Methyloversatilis universalis FAM5
Subsystem of AGORA 1.03 Methyloversatilis universalis FAM5, a genome-scale metabolic model of Methyloversatilis universalis FAM5. It holds 8 reactions and 8 genes.

1. D-Fructose-6-phosphate D-erythrose-4-phosphate-lyase
   D-Fructose 6-phosphate + phosphate => Acetyl phosphate + D-Erythrose 4-phosphate + H2O  (cytosol)
   Genes: g.3.peg.255

2. D-Fructose 1-Phosphate D-Glyceraldehyde-3-Phosphate-Lyase, EC 4.1.2.13
   D-Fructose 1-phosphate <=> Dihydroxyacetone phosphate + D-Glyceraldehyde  (cytosol)
   Genes: g.3.peg.2595 or g.3.peg.1541

3. Rhamnulose-1-phosphate aldolase, EC 4.1.2.19
   L-Rhamnulose 1-phosphate <=> Dihydroxyacetone phosphate + (S)-lactaldehyde  (cytosol)
   Genes: g.3.peg.255

4. Mannose-1-Phosphate Guanylyltransferase (GDP), EC 2.7.7.22
   GDP + H+ + D-Mannose 1-phosphate => GDP-alpha-D-mannose(2-) + phosphate  (cytosol)
   Genes: ((g.3.peg.1996)) or ((g.3.peg.1996))

5. GDP-D-Mannose Dehydratase, EC 4.2.1.47
   GDP-alpha-D-mannose(2-) => GDP-4-dehydro-6-deoxy-alpha-D-mannose(2-) + H2O  (cytosol)
   Genes: g.3.peg.933

6. GDP-L-Fucose Synthase, EC 1.1.1.271
   GDP-4-dehydro-6-deoxy-alpha-D-mannose(2-) + H+ + NADPH => GDP-L-fucose(2-) + NADP+  (cytosol)
   Genes: g.3.peg.534

7. xylose isomerase, EC 5.3.1.5
   D-glucose <=> D-Fructose  (cytosol)
   Genes: g.3.peg.557

8. UTP:D-Fructose-6-Phosphate 1-Phosphotransferase
   D-Fructose 6-phosphate + UTP => D-Fructose 1,6-bisphosphate + H+ + UDP  (cytosol)
   Genes: g.3.peg.847

Genes: g.3.peg.255, g.3.peg.2595, g.3.peg.1541, g.3.peg.534, g.3.peg.933, g.3.peg.1996, g.3.peg.557, g.3.peg.847